# Cardiolipin Biosynthesis CL(18:1(9Z)/18:0/16:1(9Z)/18:4(6Z,9Z,12Z,15Z)) (SMP0652547)

Organism: Rattus norvegicus
Category: Metabolite Pathway / Metabolic
Propagated by homology from SMP0214436

## Summary
Cardiolipin (CL) is an important component of the inner mitochondrial membrane where it constitutes about 20% of the total lipid composition. It is essential for the optimal function of numerous enzymes that are involved in mitochondrial energy metabolism (Wikipedia). Cardiolipin biosynthesis occurs mainly in the mitochondria, but there also exists an alternative synthesis route for CDP-diacylglycerol that takes place in the endoplasmic reticulum. This second route may supplement this pathway. All membrane-localized enzymes are coloured dark green in the image. First, dihydroxyacetone phosphate (or glycerone phosphate) from glycolysis is used by the cytosolic enzyme glycerol-3-phosphate dehydrogenase [NAD(+)] to synthesize sn-glycerol 3-phosphate. Second, the mitochondrial outer membrane enzyme glycerol-3-phosphate acyltransferase esterifies an acyl-group to the sn-1 position of sn-glycerol 3-phosphate to form 1-acyl-sn-glycerol 3-phosphate (lysophosphatidic acid or LPA). Third, the enzyme 1-acyl-sn-glycerol-3-phosphate acyltransferase converts LPA into phosphatidic acid (PA or 1,2-diacyl-sn-glycerol 3-phosphate) by esterifying an acyl-group to the sn-2 position of the glycerol backbone. PA is then transferred to the inner mitochondrial membrane to continue cardiolipin synthesis. Fourth, magnesium-dependent phosphatidate cytidylyltransferase catalyzes the conversion of PA into CDP-diacylglycerol. Fifth, CDP-diacylglycerol--glycerol-3-phosphate 3-phosphatidyltransferase synthesizes phosphatidylglycerophosphate (PGP). Sixth, phosphatidylglycerophosphatase and protein-tyrosine phosphatase dephosphorylates PGP to form phosphatidylglycerol (PG). Last, cardiolipin synthase catalyzes the synthesis of cardiolipin by transferring a phosphatidyl group from a second CDP-diacylglycerol to PG. It requires a divalent metal cation cofactor.

## References
PMID 15057822, PMID 22673903, PMID 15489334, PMID 15632090